Sulfur metabolism in Falsihalocynthiibacter arcticus
Subsystem of KBase model GCF_000812665.2, a genome-scale metabolic model of Falsihalocynthiibacter arcticus. It holds 3 reactions and 2 genes.
The model file names no subsystems; reactions are grouped by the subsystem or pathway that their identifiers have in BiGG, VMH, KEGG or MetaCyc, so a group may be only a fragment of its pathway.

1. AMP,sulfite:thioredoxin-disulfide oxidoreductase(adenosine-5'-phosphosulfate-forming) (rxn05256_c0), EC 1.8.4.10
   APS + trdrd => AMP + H+ + Sulfite + trdox  (cytosol)
   Genes: RC74_RS19570

2. hydrogen-sulfide:NADP+ oxidoreductase (rxn00623_c0), EC 1.8.1.2, 1.8.2.2
   3 H2O + 3 NADP + H2S <=> 3 NADPH + 3 H+ + Sulfite  (cytosol)
   Genes: RC74_RS19565

3. adenosine 3',5'-bisphosphate,sulfite:oxidized-thioredoxin oxidoreductase (3'-phosphoadenosine-5'-phosphosulfate -forming) (rxn05239_c0), EC 1.8.4.8
   3-phosphoadenylylsulfate + trdrd => Adenosine 3-5-bisphosphate + H+ + Sulfite + trdox  (cytosol)
   Genes: RC74_RS19570